P3_E8 (Mvgnu/glyclact): Phosphate and sulfur
Organism: an organism or community that the file does not name
8 reactions and 2 genes.
The model file names no subsystems; reactions are grouped by the subsystem or pathway that their identifiers have in BiGG, VMH, KEGG or MetaCyc, so a group may be only a fragment of its pathway.

reaction | equation | compartment | EC | gene rule | PMID
FMN dependent monooxygenase  ethanesulfonate | Ethanesulfonate + Flavin mononucleotide reduced C17H21N4O9P + O2 -> Acetaldehyde + FMN C17H19N4O9P + H2O + H+ + Sulfite | cytosol | - | PINHENFL_02995 | -
Sulfite reductase  NADPH2 | 3 H2O + Hydrogen sulfide + 3 NADP+ <-> 5 H+ + 3 NADPH + Sulfite | cytosol | 1.8.1.2 | PINHENFL_01575 | -
FMN dependent monooxygenase  butanesulfonate | Butanesulfonate + Flavin mononucleotide reduced C17H21N4O9P + O2 -> Butanal + FMN C17H19N4O9P + H2O + H+ + Sulfite | cytosol | - | PINHENFL_02995 | -
FMN dependent monooxygenase  hexanesulfonate | Flavin mononucleotide reduced C17H21N4O9P + Hexanesulfonate + O2 -> FMN C17H19N4O9P + H2O + H+ + Hexanal + Sulfite | cytosol | - | PINHENFL_02995 | -
FMN dependent monooxygenase  taurine | Flavin mononucleotide reduced C17H21N4O9P + O2 + Taurine -> Aminoacetaldehyde C2H5NO + FMN C17H19N4O9P + H2O + H+ + Sulfite | cytosol | - | PINHENFL_02995 | -
FMN dependent monooxygenase  sulfoacetate | Flavin mononucleotide reduced C17H21N4O9P + O2 + Sulfoacetate -> FMN C17H19N4O9P + Glyoxylate + H2O + H+ + Sulfite | cytosol | - | PINHENFL_02995 | -
FMN dependent monooxygenase  isethionate | Flavin mononucleotide reduced C17H21N4O9P + Isethionate + O2 -> FMN C17H19N4O9P + Glycolaldehyde + H2O + H+ + Sulfite | cytosol | - | PINHENFL_02995 | -
FmnRD dependent monooxygenase  methanesulfonate | Flavin mononucleotide reduced C17H21N4O9P + Methanesulfonate + O2 -> Formaldehyde + FMN C17H19N4O9P + H2O + H+ + Sulfite | cytosol | - | PINHENFL_02995 | -

Genes: PINHENFL_02995, PINHENFL_01575